Citrate cycle (TCA cycle) in Denitrobacterium detoxificans
Subsystem of 79604.0 (lanl/friendlyNets), a genome-scale metabolic model of Denitrobacterium detoxificans. It holds 7 reactions and 10 genes.
The model file names no subsystems; reactions are grouped by the subsystem or pathway that their identifiers have in BiGG, VMH, KEGG or MetaCyc, so a group may be only a fragment of its pathway.

1. Pyruvate:carbon-dioxide ligase (ADP-forming) (rxn00250_c0), EC 6.4.1.1
   ATP + Pyruvate + H2CO3 → Oxaloacetate + ADP + Phosphate + H+  (cytosol)
   Genes: WP_066661521.1

2. (S)-malate:NAD+ oxidoreductase (rxn00248_c0), EC 1.1.1.299, 1.1.1.37
   L-Malate + NAD ⇌ NADH + Oxaloacetate + H+  (cytosol)
   Genes: WP_066662387.1

3. acetyl-CoA:oxaloacetate C-acetyltransferase (thioester-hydrolysing) (rxn00256_c0), EC 2.3.3.1, 2.3.3.16, 2.3.3.3
   H2O + Acetyl-CoA + Oxaloacetate → CoA + H+ + Citrate  (cytosol)
   Genes: WP_066663402.1

4. citrate hydro-lyase (cis-aconitate-forming) (rxn00974_c0), EC 4.2.1.3, 4.2.1.4
   Citrate ⇌ H2O + cis-Aconitate  (cytosol)
   Genes: WP_066660725.1

5. isocitrate hydro-lyase (cis-aconitate-forming) (rxn01388_c0), EC 4.2.1.3
   Isocitrate ⇌ cis-Aconitate + H2O  (cytosol)
   Genes: WP_066660725.1

6. (S)-malate hydro-lyase (fumarate-forming) (rxn00799_c0), EC 4.2.1.2
   L-Malate ⇌ H2O + Fumarate  (cytosol)
   Genes: WP_066662884.1 or WP_066662888.1

7. 2-oxoglutarate:ferredoxin oxidoreductase (decarboxylating) (rxn14048_c0), EC 1.2.7.3
   CoA + 2-Oxoglutarate + 2 Oxidizedferredoxin → CO2 + H+ + Succinyl-CoA + 2 Reducedferredoxin  (cytosol)
   Genes: WP_066662689.1 or WP_066662692.1 or WP_066662693.1 or WP_066662691.1

Genes: WP_066661521.1, WP_066662387.1, WP_066662884.1, WP_066662888.1, WP_066660725.1, WP_066663402.1, WP_066662689.1, WP_066662692.1, WP_066662693.1, WP_066662691.1